L_lactis_NZ9000 (DriesClose/Validation-PaRMMoSaHN): ubiquinol-9 biosynthesis (prokaryotic)
Organism: an organism or community that the file does not name
4 reactions and 1 gene.

1. rxn03391 (rxn03391_c0), EC 2.1.1.201
   S-Adenosyl-L-methionine + 2-Hexaprenyl-6-methoxy-1,4-benzoquinone → H+ + S-Adenosyl-homocysteine + 2-Hexaprenyl-3-methyl-6-methoxy-1,4-benzoquinone  (cytosol)
   Genes: KDHFCO_03975

2. rxn03397_c0, EC 2.1.1.201
   S-Adenosyl-L-methionine + 2-Octaprenyl-6-methoxy-1,4-benzoquinone → H+ + S-Adenosyl-homocysteine + 2-Octaprenyl-3-methyl-6-methoxy-1,4-benzoquinone  (cytosol)
   Genes: KDHFCO_03975

3. 2-Octaprenyl-6-methoxy-benzoquinol methylase (rxn09039_c0), EC 2.1.1.201
   S-Adenosyl-L-methionine + 2-Octaprenyl-6-methoxy-1,4-benzoquinol → H+ + S-Adenosyl-homocysteine + 2-Octaprenyl3-methyl-6-methoxy- 1,4-benzoquinol  (cytosol)
   Genes: KDHFCO_03975

4. R08774 (rxn15783_c0), EC 2.1.1.201
   S-Adenosyl-L-methionine + 2-Polyprenyl-6-methoxy-1,4-benzoquinone → H+ + S-Adenosyl-homocysteine + 2-Polyprenyl-3-methyl-6-methoxy-1,4-benzoquinone  (cytosol)
   Genes: KDHFCO_03975